Exchange/demand reaction in Methyloversatilis universalis Fam50001
Subsystem of AGORA2 Methyloversatilis universalis Fam50001, a genome-scale metabolic model of Methyloversatilis universalis Fam50001, version 2.01. It holds 116 reactions and 110 genes.
Reactions are grouped by the subsystem they have in other AGORA2 strains.

1. Demand for ATP, Cytosolic
   ATP + Water → ADP + proton + hydrogenphosphate  (cytoplasm)

2. DNA replication
   → DNA replication  (cytoplasm)
   Genes: g.216519.CDS.2806 and (g.216519.CDS.1342 or g.216519.CDS.2033) and unknown gene and (g.216519.CDS.1724 or g.216519.CDS.2023) and unknown gene and g.216519.CDS.1427 and g.216519.CDS.136 and g.216519.CDS.1429 and g.216519.CDS.1299 and unknown genes and g.216519.CDS.2182 and unknown gene and g.216519.CDS.1978 and g.216519.CDS.3741 and g.216519.CDS.498 and g.216519.CDS.669 and (g.216519.CDS.2441 or g.216519.CDS.314) and g.216519.CDS.3116 and g.216519.CDS.73 and (g.216519.CDS.1177 or g.216519.CDS.3232) and g.216519.CDS.3753 and g.216519.CDS.2131

3. Protein biosynthesis
   → Protein biosynthesis  (cytoplasm)
   Genes: g.216519.CDS.620 and g.216519.CDS.132 and g.216519.CDS.881 and g.216519.CDS.1614 and g.216519.CDS.3269 and unknown gene and g.216519.CDS.2915 and g.216519.CDS.3095 and g.216519.CDS.3788 and g.216519.CDS.3802 and g.216519.CDS.3631 and g.216519.CDS.3315 and g.216519.CDS.3762 and g.216519.CDS.1695 and g.216519.CDS.3520 and g.216519.CDS.3332 and g.216519.CDS.432 and g.216519.CDS.755 and g.216519.CDS.2072 and g.216519.CDS.3399 and g.216519.CDS.3718 and g.216519.CDS.627 and g.216519.CDS.1489 and g.216519.CDS.3385 and (g.216519.CDS.2893 or g.216519.CDS.3184) and (g.216519.CDS.3738 or g.216519.CDS.2226) and g.216519.CDS.3278 and g.216519.CDS.384 and g.216519.CDS.3462 and g.216519.CDS.1701 and g.216519.CDS.3115 and g.216519.CDS.1201 and g.216519.CDS.1917 and g.216519.CDS.3105 and g.216519.CDS.513 and g.216519.CDS.1776 and g.216519.CDS.1773 and g.216519.CDS.3554 and g.216519.CDS.3678 and g.216519.CDS.3108 and g.216519.CDS.978 and g.216519.CDS.3373 and g.216519.CDS.3153 and (g.216519.CDS.3416 or g.216519.CDS.373) and g.216519.CDS.3058 and g.216519.CDS.3743 and g.216519.CDS.3437 and g.216519.CDS.797 and g.216519.CDS.3323 and g.216519.CDS.3673 and g.216519.CDS.3319 and g.216519.CDS.3822 and g.216519.CDS.1881 and g.216519.CDS.3770 and g.216519.CDS.3074 and g.216519.CDS.3815 and g.216519.CDS.3361 and g.216519.CDS.430 and g.216519.CDS.2273 and g.216519.CDS.3597 and g.216519.CDS.3548 and g.216519.CDS.3036 and g.216519.CDS.3581 and g.216519.CDS.3152 and g.216519.CDS.984 and g.216519.CDS.1788 and g.216519.CDS.3413 and g.216519.CDS.2785 and g.216519.CDS.3640 and g.216519.CDS.1364 and g.216519.CDS.3226 and g.216519.CDS.2672 and g.216519.CDS.3614 and g.216519.CDS.248 and g.216519.CDS.3368 and g.216519.CDS.3114 and g.216519.CDS.997

4. RNA transcription
   → RNA transcription  (cytoplasm)
   Genes: g.216519.CDS.1188 and unknown gene and g.216519.CDS.3038 and g.216519.CDS.3280 and unknown gene and g.216519.CDS.1755 and g.216519.CDS.3201 and g.216519.CDS.3751 and g.216519.CDS.2751 and g.216519.CDS.3174 and g.216519.CDS.3734 and unknown genes

Boundary reactions, cytoplasm, leaves the system: 4-Hydroxy-benzyl alcohol; 5-deoxyribose; L-homocysteine; KDO(2)-lipid IV(A) with laurate.

Boundary reactions, cytoplasm, both ways: 4,5-dihydroxy-2,3-pentanedione; Produced biomass.

Boundary reactions, extracellular, both ways: L-dopa; 3-methyl-2-oxopentanoate; 4-Aminobenzoate; 5-hydroxy-L-tryptophan; L-cysteate(1-); Acetate; Acetaldehyde; N-acetyl-D-glucosamine; Adenosylcobalamin; L-alanine; L-alanyl-L-aspartate; L-alanyl-L-glutamine; L-alanyl-L-glutamate; L-alanylglycine; L-alanyl-L-histidine; L-alanyl-L-leucine; L-alanyl-L-threonine; Arbutin; Butyrate; butanesulfonate; benzoate; Benzamide; calcium(2+); Cob(I)alamin; Cob(II)alamin; Cadmium; L-cysteinylglycine; Chloride; Carbon dioxide; Co2+; Cu2+; Dopamine; Ethanolamine; ethanesulfonate; Ethanol; Fe2+; Fe3+; Formate; D-Fructose; Fumarate; galactitol; D-Glucosamine; D-glucose; L-glutamate; Glycyl-L-asparagine; Glycyl-L-aspartate; Glycerol 3-phosphate; Gly-Cys; Glycyl-L-glutamine; Glycyl-L-glutamate; Glycylleucine; Glycyl-L-methionine; Glycylphenylalanine; Glycylproline; Glycyl-L-tyrosine; proton; Water; Hexadecanoate (n-C16:0); hexanesulfonate; Hg2+; L-isoleucine; Isethionic acid; potassium; L-leucine; Maltose; D-Mannose; L-methionyl-L-alanine; magnesium; Mn2+; D-Mannitol; 3-(n-Morpholino)Propanesulfonic Acid; Menaquinone 7; methanesulfonate; Sodium; Nicotinate; Ammonium; Nitrite; Nitrate; O2; octadecanoate (n-C18:0); oxalate(2-); Lead; L-phenylalanine; Protoheme; hydrogenphosphate; Propionate; Pyridoxamine; Pyridoxal; Pyridoxine; Salicin; D-glucitol; Siroheme; sulfate; Spermidine; Serotonin; Succinate; Sucrose; sulfoacetate; Taurine; Trehalose; Tryptamine; thiosulfate(2-); tetradecanoate (n-C14:0); L-tyrosine; L-valine; Zinc.